filtered-Reactions.tbl (DriesClose/Validation-PaRMMoSaHN): reductive TCA cycle II
Organism: an organism or community that the file does not name
8 reactions and 3 genes.

1. citrate hydroxymutase, EC 4.2.1.3, 4.2.1.4
   Citrate <-> Isocitrate  (cytosol)
   Genes: KDHFCO_03380

2. isocitrate hydro-lyase (cis-aconitate-forming), EC 4.2.1.3, 4.2.1.4
   Isocitrate <-> H2O + cis-Aconitate  (cytosol)
   Genes: KDHFCO_03380

3. citrate hydro-lyase (cis-aconitate-forming), EC 4.2.1.3, 4.2.1.4
   Citrate <-> H2O + cis-Aconitate  (cytosol)
   Genes: KDHFCO_03380

4. isocitrate hydro-lyase (cis-aconitate-forming), EC 4.2.1.3, 4.2.1.4
   D-threo-Isocitric acid <-> H2O + cis-Aconitate  (cytosol)
   Genes: KDHFCO_03380

5. isocitrate hydro-lyase (cis-aconitate-forming), EC 4.2.1.3, 4.2.1.4
   D-erythro-Isocitric acid <-> H2O + cis-Aconitate  (cytosol)
   Genes: KDHFCO_03380

6. rxn11735, EC 6.4.1.7
   ATP + 2-Oxoglutarate + H2CO3 -> Phosphate + H+ + ADP + Oxalosuccinate  (cytosol)
   Genes: KDHFCO_03370 or KDHFCO_09230

7. citrate hydroxymutase, EC 4.2.1.3, 4.2.1.4
   Citrate <-> D-threo-Isocitric acid  (cytosol)
   Genes: KDHFCO_03380

8. citrate hydroxymutase, EC 4.2.1.3, 4.2.1.4
   Citrate <-> D-erythro-Isocitric acid  (cytosol)
   Genes: KDHFCO_03380

Genes: KDHFCO_03380, KDHFCO_03370, KDHFCO_09230